2014_09_19_dead (marichards/methanococcus): genome-scale metabolic model of an organism or community that the file does not name
File 2014_09_19_dead.mat in the GitHub repository marichards/methanococcus.
M_maripaludis_probanno.xml

The model has 547 reactions, 510 metabolites and 411 genes. Metabolites by compartment: cytosol 483, extracellular space 27.
The model file names no subsystems; reactions are grouped by the subsystem or pathway that their identifiers have in BiGG, VMH, KEGG or MetaCyc, so a group may be only a fragment of its pathway.

Subsystems (reactions, genes):
- Reactions with no subsystem: 139, 101
- Transport: 31, 64
- Exchange and demand reactions: 30, 0
- Purine metabolism: 23, 21
- Pyrimidine metabolism: 21, 22
- Porphyrin and chlorophyll metabolism: 20, 13
- Phenylalanine, tyrosine and tryptophan biosynthesis: 18, 15
- Lipopolysaccharide biosynthesis: 18, 4
- Glycine, serine and threonine metabolism: 16, 13
- Ubiquinone and other terpenoid-quinone biosynthesis: 15, 8
- Valine, leucine and isoleucine biosynthesis: 14, 10
- Methane metabolism: 14, 30
- Cysteine and methionine metabolism: 13, 13
- Glycolysis / Gluconeogenesis: 12, 13
- Pantothenate and CoA biosynthesis: 11, 9
- Arginine and proline metabolism: 11, 8
- Histidine metabolism: 10, 12
- Terpenoid backbone biosynthesis: 10, 5
- Alanine, aspartate and glutamate metabolism: 9, 14
- Riboflavin metabolism: 9, 4
- Nicotinate and nicotinamide metabolism: 9, 6
- Lysine biosynthesis: 8, 5
- Citrate cycle (TCA cycle): 7, 8
- Amino sugar and nucleotide sugar metabolism: 5, 2
- Pentose phosphate pathway: 5, 6
- Glutathione metabolism: 5, 5
- Streptomycin biosynthesis: 4, 2
- Valine, leucine and isoleucine degradation: 3, 1
- Peptidoglycan biosynthesis: 3, 3
- Pyruvate metabolism: 3, 3
- One carbon pool by folate: 3, 1
- D-Glutamine and D-glutamate metabolism: 3, 0
- D-Alanine metabolism: 2, 1
- Folate biosynthesis: 2, 1
- Phenylalanine metabolism: 2, 4
- Thiamine metabolism: 2, 1
- Lipid A-core biosynthesis (E. coli K-12): 2, 0
- beta-Alanine metabolism: 2, 1
- coenzyme M biosynthesis I: 2, 0
- Vitamin B6 metabolism: 1, 2
- Glyoxylate and dicarboxylate metabolism: 1, 4
- Carbon fixation in photosynthetic organisms: 1, 2
- superpathway of purine nucleotides de novo biosynthesis II: 1, 1
- long-chain fatty acid activation: 1, 1
- superpathway of histidine, purine, and pyrimidine biosynthesis: 1, 2
- Synthesis and degradation of ketone bodies: 1, 1
- Pentose and glucuronate interconversions: 1, 1
- aerobic respiration I (cytochrome c): 1, 2
- rubber biosynthesis: 1, 1
- (aminomethyl)phosphonate degradation: 1, 1
- Sulfur metabolism: 1, 1
- Fatty acid biosynthesis: 1, 1
- heptadecane biosynthesis: 1, 0
- L-lysine biosynthesis I: 1, 1
- L-isoleucine degradation I: 1, 1
- L-leucine degradation I: 1, 0
- Nitrogen metabolism: 1, 2
- superpathway of chorismate metabolism: 1, 0
- Glycerophospholipid metabolism: 1, 0
- superpathway of (Kdo)2-lipid A biosynthesis: 1, 1
- Glycerolipid metabolism: 1, 0
- Taurine and hypotaurine metabolism: 1, 0
- ophiobolin F biosynthesis: 1, 1
- Propanoate metabolism: 1, 0
- Fatty Acid Degradation: 1, 1
- Exchange: 1, 0
- glycolysis V (Pyrococcus): 1, 1
- mixed acid fermentation: 1, 1
- superpathway of branched chain amino acid biosynthesis: 1, 1
- Transport, extracellular: 1, 9

Biomass reaction GramNegativeBiomass auto biomass: 0.246697 L-Arginine + 0.00309647 CoA + 0.127801 L-Methionine + 35.5403 H2O + 0.427934 L-Alanine + 0.211073 L-Threonine + 0.00309647 NADP + 0.00309647 Mg + 0.00309647 Menaquinone_8 + 0.00309647 NAD + 0.00309647 Riboflavin + 40.1102 ATP + 0.200831 L-Aspartate + 0.50987 Glycine + 0.285438 L-Lysine + 0.179456 L-Serine + 0.00309647 Siroheme + 0.00309647 Fe2 + 0.0841036 CTP + 0.135407 GTP + 0.00309647 Putrescine + 0.00309647 Spermidine + 0.219088 L-Glutamate + 0.219088 L-Glutamine + 0.0214393 dATP + 0.0761465 L-Cysteine + 0.0214393 TTP + 0.375389 L-Leucine + 0.00309647 K + 0.00309647 S-Adenosyl-L-methionine + Protein_biosynthesis + 0.0908319 UTP + 0.120677 L-Tyrosine + DNA_replication + 0.00309647 Co2 + 0.200831 L-Asparagine + 0.00309647 FAD + 0.00309647 Ubiquinone-8 + 0.0250106 Bactoprenyl_diphosphate + 0.0472019 L-Tryptophan + 0.0106076 dCTP + 0.00309647 Pyridoxal_phosphate + 0.184355 L-Proline + 0.00309647 TPP + RNA_transcription + 0.241799 L-Isoleucine + 0.154519 L-Phenylalanine + 0.0106076 dGTP + 0.0792636 L-Histidine + 0.00309647 Cl- + 0.352233 L-Valine + 0.00309647 Sulfate + 0.00309647 2-Demethylmenaquinone_8 + 0.00309647 fe3 + 0.0250106 Peptidoglycan_polymer_n_subunits + 0.010648 Isoheptadecanoylcardiolipin_B._subtilis + 0.010648 Stearoylcardiolipin_B._subtilis + 0.010648 Diisoheptadecanoylphosphatidylethanolamine + 0.010648 Diisoheptadecanoylphosphatidylglycerol + 0.00309647 GSH + 0.010648 Dianteisoheptadecanoylphosphatidylethanolamine + 0.00309647 Ca2 + 0.010648 Dianteisoheptadecanoylphosphatidylglycerol + 0.00309647 5-Methyltetrahydrofolate + 0.00309647 Tetrahydrofolate + 0.0250106 core_oligosaccharide_lipid_A + 0.010648 Phosphatidylglycerol_dioctadecanoyl + 0.00309647 Calomide + 0.010648 Anteisoheptadecanoylcardiolipin_B._subtilis + 0.00309647 ACP + 0.010648 phosphatidylethanolamine_dioctadecanoyl + 0.00309647 10-Formyltetrahydrofolate + 0.00309647 Heme => 40 H + 39.9969 Phosphate + 40 ADP + 0.484612 PPi + 0.00309647 Dimethylbenzimidazole + 0.00309647 apo-ACP + Biomass + 0.0250106 Peptidoglycan_polymer_n-1_subunits + 0.00309647 Cobinamide